# De Novo Triacylglycerol Biosynthesis TG(18:0/20:4(5Z,8Z,11Z,14Z)/20:5(5Z,8Z,11Z,14Z,17Z)) (SMP0086114, PW087133)

Organism: Caenorhabditis elegans
Category: Metabolic

## Summary
A triglyceride (TG, triacylglycerol, TAG, or triacylglyceride) is an ester derived from glycerol and three fatty acids. Triglycerides are the main constituents of body fat in humans and other animals, as well as vegetable fat (Wikipedia). De novo biosynthesis of triglycerides is also known as the phosphatidic acid pathway. All membrane-localized enzymes are coloured dark green in the image. First, dihydroxyacetone phosphate (or glycerone phosphate) from glycolysis is used by the cytoplasmic enzyme glycerol-3-phosphate dehydrogenase [NAD(+)] to synthesize sn-glycerol 3-phosphate. Second, the mitochondrial outer membrane enzyme glycerol-3-phosphate acyltransferase esterifies an acyl-group to the sn-1 position of sn-glycerol 3-phosphate to form 1-acyl-sn-glycerol 3-phosphate (lysophosphatidic acid or LPA). The next three steps are localized to the endoplasmic reticulum membrane. The enzyme 1-acyl-sn-glycerol-3-phosphate acyltransferase converts LPA into phosphatidic acid (1,2-diacyl-sn-glycerol 3-phosphate) by esterifying an acyl-group to the sn-2 position of the glycerol backbone. Next, phosphatidate phosphatase catalyzes the conversion of phosphatidic acid into diacylglycerol. Last, the enzyme diacylglycerol O-acyltransferase synthesizes triacylglycerol from diacylglycerol and a fatty acyl-CoA.

## Reactions
1. NADH + Dihydroxyacetone phosphate + Hydrogen Ion => NAD + Glycerol 3-phosphate; catalyst: Glycerol-3-phosphate dehydrogenase [NAD(+)], cytoplasmic (gpdh-2)
2. Stearoyl-CoA + Glycerol 3-phosphate => Coenzyme A + LPA(18:0/0:0); catalyst: Probable glycerol-3-phosphate acyltransferase, mitochondrial (acl-6)
3. Transport: LPA(18:0/0:0) [Mitochondrial Outer Membrane] => LPA(18:0/0:0) [Endoplasmic Reticulum Membrane]
4. LPA(18:0/0:0) + Arachidonyl-CoA => Coenzyme A + PA(18:0/20:4(5Z,8Z,11Z,14Z)); catalyst: Putative 1-acyl-sn-glycerol-3-phosphate acyltransferase acl-1 (acl-1)
5. Water + PA(18:0/20:4(5Z,8Z,11Z,14Z)) => DG(18:0/20:4(5Z,8Z,11Z,14Z)/0:0) + Phosphate; catalyst: LiPIN (Mammalian lipodystrophy associated) homolog (lpin-1)
6. Eicosapentaenoyl-CoA + DG(18:0/20:4(5Z,8Z,11Z,14Z)/0:0) => Coenzyme A + TG(18:0/20:4(5Z,8Z,11Z,14Z)/20:5(5Z,8Z,11Z,14Z,17Z)); catalyst: O-acyltransferase (mboa-2)

## Linked pathways
Glycolysis via Dihydroxyacetone phosphate

## Proteins
Probable glycerol-3-phosphate dehydrogenase 2 (gpdh-2, P34517); O-acyltransferase (mboa-2, Q9NCE1); LiPIN (Mammalian lipodystrophy associated) homolog (lpin-1, Q9XXT5); Putative 1-acyl-sn-glycerol-3-phosphate acyltransferase acl-1 (acl-1, Q93841); Probable glycerol-3-phosphate acyltransferase, mitochondrial (acl-6, Q22949)

## Metabolites
Arachidonyl-CoA; Coenzyme A; DG(18:0/20:4(5Z,8Z,11Z,14Z)/0:0); Dihydroxyacetone phosphate; Eicosapentaenoyl-CoA; Glycerol 3-phosphate; Hydrogen Ion; LPA(18:0/0:0); NAD; NADH; PA(18:0/20:4(5Z,8Z,11Z,14Z)); Phosphate; Stearoyl-CoA; TG(18:0/20:4(5Z,8Z,11Z,14Z)/20:5(5Z,8Z,11Z,14Z,17Z)); Water